Biosynthesis of antibiotics in Rhodotorula toruloides NP11 (part 1 of 4)
Subsystem of Rhodosporidium toruloides-GEM_v1.3.0 (SysBioChalmers/MESBcourse), a genome-scale metabolic model of Rhodotorula toruloides NP11. It holds 490 reactions and 190 genes.
The model file names no subsystems; reactions are grouped by the subsystem or pathway that their identifiers have in BiGG, VMH, KEGG or MetaCyc, so a group may be only a fragment of its pathway.

1. 2-deoxy-D-arabino-heptulosonate 7-phosphate synthetase (r_0020_EXP_1), EC 2.5.1.54
   0.100005 prot_M7WS43 [cytoplasm] + D-erythrose 4-phosphate [mitochondrion] + H2O [mitochondrion] + phosphoenolpyruvate [mitochondrion] → 7-phospho-2-dehydro-3-deoxy-D-arabino-heptonic acid [mitochondrion] + phosphate [mitochondrion]
   Genes: RHTO_02272
   Note: Included by getModelFromHomology

2. 2-deoxy-D-arabino-heptulosonate 7-phosphate synthetase (r_0020_EXP_2), EC 2.5.1.54
   0.0911293 prot_M7XJ78 [cytoplasm] + D-erythrose 4-phosphate [mitochondrion] + H2O [mitochondrion] + phosphoenolpyruvate [mitochondrion] → 7-phospho-2-dehydro-3-deoxy-D-arabino-heptonic acid [mitochondrion] + phosphate [mitochondrion]
   Genes: RHTO_03757
   Note: Included by getModelFromHomology

3. 2-oxo-4-methyl-3-carboxypentanoate decarboxylation (r_0029), EC 2.6.1.42
   0.00935725 prot_M7WE11 + (2S)-2-isopropyl-3-oxosuccinate + H+ → 4-methyl-2-oxopentanoate + CO2  (cytoplasm)
   Genes: RHTO_05760
   Note: Included by getModelFromHomology

4. 4-methyl-2-oxopentanoate decarboxylase (r_0072), EC 4.1.1.-
   6.12449 prot_M7X6G2 + 4-methyl-2-oxopentanoate + H+ → 3-methylbutanal + CO2  (cytoplasm)
   Genes: RHTO_00098
   Note: Identified from homology to Yarrowia lipolytica

5. aldehyde dehydrogenase (isoamyl alcohol, NAD) (r_0179_EXP_1), EC 1.1.1.-, 1.1.1.1, 1.1.1.284
   0.00645082 prot_M7XN51 + 3-methylbutanal + H+ + NADH → isoamylol + NAD  (cytoplasm)
   Genes: RHTO_03062
   Note: Included by getModelFromHomology

6. aldehyde dehydrogenase (isoamyl alcohol, NAD) (r_0179_EXP_2), EC 1.1.1.-, 1.1.1.1, 1.1.1.284
   0.00647293 prot_M7X5K1 + 3-methylbutanal + H+ + NADH → isoamylol + NAD  (cytoplasm)
   Genes: RHTO_03098
   Note: Included by getModelFromHomology

7. aldehyde dehydrogenase (isoamyl alcohol, NAD) (r_0179_EXP_3), EC 1.1.1.-, 1.1.1.1, 1.1.1.284
   0.326626 prot_M7XJI6 + 3-methylbutanal + H+ + NADH → isoamylol + NAD  (cytoplasm)
   Genes: RHTO_03559
   Note: Included by getModelFromHomology

8. aldehyde dehydrogenase (isoamyl alcohol, NADP) (r_0181_EXP_1), EC 1.1.1.2
   0.00114158 prot_M7WTN9 + 3-methylbutanal + H+ + NADPH → isoamylol + NADP(+)  (cytoplasm)
   Genes: RHTO_01922
   Note: Included by getModelFromHomology

9. aldehyde dehydrogenase (acetaldehyde, NADP) (r_0173_EXP_1), EC 1.2.1.4
   18.9004 prot_M7WN91 + acetaldehyde + H2O + NADP(+) → acetate + 2 H+ + NADPH  (cytoplasm)
   Genes: RHTO_04310
   Note: Included by getModelFromHomology

10. acetyl-CoA synthetase (r_0112), EC 6.2.1.1
   0.00218044 prot_M7XFR0 + acetate + ATP + CoA → acetyl-CoA + AMP + diphosphate  (cytoplasm)
   Genes: RHTO_08027
   Note: Included by getModelFromHomology

11. acetyl-CoA C-acetyltransferase (r_0103), EC 2.3.1.9
   11.523 prot_M7WL18 + 2 acetyl-CoA → acetoacetyl-CoA + CoA  (cytoplasm)
   Genes: RHTO_02048
   Note: Included by getModelFromHomology

12. hydroxymethylglutaryl CoA synthase (r_0559), EC 2.3.3.10
   3.22669 prot_M7XBA0 + acetoacetyl-CoA + acetyl-CoA + H2O → 3-hydroxy-3-methylglutaryl-CoA + CoA + H+  (cytoplasm)
   Genes: RHTO_02305
   Note: Included by getModelFromHomology

13. hydroxymethylglutaryl CoA reductase (r_0558), EC 1.1.1.34
   169.663 prot_M7XI04 + 3-hydroxy-3-methylglutaryl-CoA + 2 H+ + 2 NADPH → (R)-mevalonate + CoA + 2 NADP(+)  (cytoplasm)
   Genes: RHTO_04045
   Note: Included by getModelFromHomology

14. mevalonate kinase (atp) (r_0735), EC 2.7.1.36
   0.175344 prot_M7WT61 + (R)-mevalonate + ATP → (R)-5-phosphomevalonic acid + ADP + H+  (cytoplasm)
   Genes: RHTO_02122
   Note: Identified by MENECO to produce biomass components

15. phosphomevalonate kinase (r_0904), EC 2.7.4.2
   4.33203 prot_M7WL39 + (R)-5-phosphomevalonic acid + ATP → (R)-5-diphosphomevalonic acid + ADP  (cytoplasm)
   Genes: RHTO_02073
   Note: Included by getModelFromHomology

16. mevalonate pyrophoshate decarboxylase (r_0739), EC 4.1.1.33
   2.1 prot_M7X109 + (R)-5-diphosphomevalonic acid + ATP → ADP + CO2 + isopentenyl diphosphate + phosphate  (cytoplasm)
   Genes: RHTO_06005
   Note: Included by getModelFromHomology

17. dimethylallyltranstransferase (r_0355), EC 2.5.1.1, 2.5.1.10
   0.333632 prot_M7WUP1 + isopentenyl diphosphate + prenyl diphosphate(3-) → diphosphate + geranyl diphosphate  (cytoplasm)
   Genes: RHTO_01660
   Note: Included by getModelFromHomology

18. geranyltranstransferase (r_0462), EC 2.5.1.1, 2.5.1.10
   0.256935 prot_M7WUP1 + geranyl diphosphate + isopentenyl diphosphate → farnesyl diphosphate + diphosphate  (cytoplasm)
   Genes: RHTO_01660
   Note: Included by getModelFromHomology

19. farnesyltranstransferase (r_0373), EC 2.5.1.-, 2.5.1.1, 2.5.1.10, 2.5.1.29
   0.335995 prot_M7WR53 + farnesyl diphosphate + isopentenyl diphosphate → geranylgeranyl diphosphate + diphosphate  (cytoplasm)
   Genes: RHTO_02504
   Note: Included by getModelFromHomology

20. squalene synthase (r_1012), EC 2.5.1.21
   4.78603 prot_M7WJI1 + 2 farnesyl diphosphate + H+ + NADPH → 2 diphosphate + NADP(+) + squalene  (cytoplasm)
   Genes: RHTO_02590
   Note: Included by getModelFromHomology

21. aldehyde dehydrogenase (acetaldehyde, NADP) (r_0173_EXP_2), EC 1.2.1.4
   21.3267 prot_M7X6W7 + acetaldehyde + H2O + NADP(+) → acetate + 2 H+ + NADPH  (cytoplasm)
   Genes: RHTO_04425
   Note: Included by getModelFromHomology

22. aldehyde dehydrogenase (acetaldehyde, NADP) (r_0173_EXP_3), EC 1.2.1.4
   20.1433 prot_M7WKL7 + acetaldehyde + H2O + NADP(+) → acetate + 2 H+ + NADPH  (cytoplasm)
   Genes: RHTO_05838
   Note: Included by getModelFromHomology

23. aldehyde dehydrogenase (indole-3-acetaldehyde, NADP) (r_0177_EXP_1), EC 1.2.1.4
   3.13612 prot_M7WN91 + H2O + indol-3-ylacetaldehyde + NADP(+) → 2 H+ + indole-3-acetate + NADPH  (cytoplasm)
   Genes: RHTO_04310
   Note: Included by getModelFromHomology

24. aldehyde dehydrogenase (indole-3-acetaldehyde, NADP) (r_0177_EXP_2), EC 1.2.1.4
   3.53872 prot_M7X6W7 + H2O + indol-3-ylacetaldehyde + NADP(+) → 2 H+ + indole-3-acetate + NADPH  (cytoplasm)
   Genes: RHTO_04425
   Note: Included by getModelFromHomology

25. aldehyde dehydrogenase (indole-3-acetaldehyde, NADP) (r_0177_EXP_3), EC 1.2.1.4
   3.34237 prot_M7WKL7 + H2O + indol-3-ylacetaldehyde + NADP(+) → 2 H+ + indole-3-acetate + NADPH  (cytoplasm)
   Genes: RHTO_05838
   Note: Included by getModelFromHomology

26. C-3 sterol dehydrogenase (r_0234), EC 1.1.1.170
   68.6721 prot_M7X6F0 + NADP(+) + zymosterol intermediate 1c → CO2 + H+ + NADPH + zymosterol intermediate 2  (cytoplasm)
   Genes: RHTO_05176
   Note: Included by getModelFromHomology

27. C-3 sterol keto reductase (zymosterol) (r_0237), EC 1.1.1.270
   14.3725 prot_M7WS89 + H+ + NADPH + zymosterol intermediate 2 → NADP(+) + zymosterol  (cytoplasm)
   Genes: RHTO_07171
   Note: Identified by MENECO to produce biomass components

28. glucose 6-phosphate dehydrogenase (r_0466), EC 1.1.1.49
   0.00464206 prot_M7WR01 + D-glucose 6-phosphate + NADP(+) → 6-O-phosphono-D-glucono-1,5-lactone + H+ + NADPH  (cytoplasm)
   Genes: RHTO_07853
   Note: Included by getModelFromHomology

29. 6-phosphogluconolactonase (r_0091), EC 3.1.1.31
   0.00245134 prot_M7WWW0 + 6-O-phosphono-D-glucono-1,5-lactone + H2O → 6-phospho-D-gluconate + H+  (cytoplasm)
   Genes: RHTO_07939
   Note: Included by getModelFromHomology

30. phosphogluconate dehydrogenase (r_0889), EC 1.1.1.44
   0.199658 prot_M7X3Z4 + 6-phospho-D-gluconate + NADP(+) → CO2 + D-ribulose 5-phosphate + NADPH  (cytoplasm)
   Genes: RHTO_02788
   Note: Included by getModelFromHomology

31. ribose-5-phosphate isomerase (r_0982), EC 5.3.1.6
   0.000254546 prot_M7WUP8 + D-ribulose 5-phosphate → ribose-5-phosphate  (cytoplasm)
   Genes: RHTO_06311
   Note: Included by getModelFromHomology

32. phosphopentomutase (reversible) (r_0907_REV_EXP_1), EC 5.4.2.2, 5.4.2.7
   0.0461635 prot_M7WTV5 + ribose-5-phosphate → alpha-D-ribose 1-phosphate(2-)  (cytoplasm)
   Genes: RHTO_01766
   Note: Included by getModelFromHomology

33. phosphopentomutase (r_0907_EXP_1), EC 5.4.2.2, 5.4.2.7
   0.0461635 prot_M7WTV5 + alpha-D-ribose 1-phosphate(2-) → ribose-5-phosphate  (cytoplasm)
   Genes: RHTO_01766
   Note: Included by getModelFromHomology

34. phosphopentomutase (reversible) (r_0907_REV_EXP_2), EC 5.4.2.2, 5.4.2.7
   0.042389 prot_M7WYL9 + ribose-5-phosphate → alpha-D-ribose 1-phosphate(2-)  (cytoplasm)
   Genes: RHTO_07820
   Note: Included by getModelFromHomology

35. phosphopentomutase (r_0907_EXP_2), EC 5.4.2.2, 5.4.2.7
   0.042389 prot_M7WYL9 + alpha-D-ribose 1-phosphate(2-) → ribose-5-phosphate  (cytoplasm)
   Genes: RHTO_07820
   Note: Included by getModelFromHomology

36. phosphoribosylpyrophosphate synthetase (r_0916_EXP_1), EC 2.7.6.1
   16.6734 prot_M7XKF0 + ATP + ribose-5-phosphate → AMP + H+ + PRPP  (cytoplasm)
   Genes: RHTO_02591
   Note: Included by getModelFromHomology

37. anthranilate phosphoribosyltransferase (r_0202), EC 2.4.2.18
   2.63491 prot_M7XRP3 + anthranilate + PRPP → diphosphate + N-(5-phospho-beta-D-ribosyl)anthranilate  (cytoplasm)
   Genes: RHTO_07763
   Note: Included by getModelFromHomology

38. phosphoribosylanthranilate isomerase (r_0913), EC 5.3.1.24
   0.190575 prot_M7WRD1 + N-(5-phospho-beta-D-ribosyl)anthranilate → 1-(2-carboxyphenylamino)-1-deoxy-D-ribulose 5-phosphate  (cytoplasm)
   Genes: RHTO_02564
   Note: Identified from homology to Yarrowia lipolytica

39. indole-3-glycerol-phosphate synthase (r_0566), EC 4.1.1.48, 4.1.3.27
   2.23196 prot_M7WRD1 + 1-(2-carboxyphenylamino)-1-deoxy-D-ribulose 5-phosphate + H+ → 1-C-(indol-3-yl)glycerol 3-phosphate + CO2 + H2O  (cytoplasm)
   Genes: RHTO_02564
   Note: Included by getModelFromHomology

40. tryptophan synthase (indoleglycerol phosphate) (r_1055_EXP_1), EC 4.2.1.20
   0.436741 prot_M7XHQ6 + 1-C-(indol-3-yl)glycerol 3-phosphate + L-serine → glyceraldehyde 3-phosphate + H2O + L-tryptophan  (cytoplasm)
   Genes: RHTO_04213
   Note: Included by getModelFromHomology

41. fructose-bisphosphate aldolase (reversible) (r_0450_REV), EC 4.1.2.13
   5822.08 prot_M7X5F4 + dihydroxyacetone phosphate + glyceraldehyde 3-phosphate → D-fructose 1,6-bisphosphate  (cytoplasm)
   Genes: RHTO_03043
   Note: Included by getModelFromHomology

42. fructose-bisphosphatase (r_0449), EC 3.1.3.11
   0.174304 prot_M7XYF6 + D-fructose 1,6-bisphosphate + H2O → D-fructose 6-phosphate + phosphate  (cytoplasm)
   Genes: RHTO_03046
   Note: Included by getModelFromHomology

43. glucose-6-phosphate isomerase (reversible) (r_0467_REV), EC 5.3.1.9
   0.0262021 prot_M7WNZ9 + D-fructose 6-phosphate → D-glucose 6-phosphate  (cytoplasm)
   Genes: RHTO_04058
   Note: Included by getModelFromHomology

44. glucose-6-phosphate isomerase (r_0467), EC 5.3.1.9
   0.00615963 prot_M7WNZ9 + D-glucose 6-phosphate → D-fructose 6-phosphate  (cytoplasm)
   Genes: RHTO_04058
   Note: Included by getModelFromHomology

45. glutamine-fructose-6-phosphate transaminase (r_0477_EXP_1), EC 2.6.1.16
   0.621941 prot_M7WSE0 + D-fructose 6-phosphate + L-glutamine → alpha-D-glucosamine 6-phosphate + L-glutamate  (cytoplasm)
   Genes: RHTO_02328
   Note: Included by getModelFromHomology

46. phosphoglucosamine mutase (reversible) (r_0890_REV), EC 5.4.2.3
   5.60865 prot_M7XCR6 + alpha-D-glucosamine 6-phosphate → alpha-D-glucosamine 1-phosphate  (cytoplasm)
   Genes: RHTO_01639
   Note: Included by getModelFromHomology

47. phosphoglucosamine mutase (r_0890), EC 5.4.2.3
   5.60865 prot_M7XCR6 + alpha-D-glucosamine 1-phosphate → alpha-D-glucosamine 6-phosphate  (cytoplasm)
   Genes: RHTO_01639
   Note: Included by getModelFromHomology

48. 2-aminoadipate transaminase (r_0018), EC 2.6.1.39, 2.6.1.57, 2.6.1.7
   0.0093281 prot_M7XIA6 + 2-oxoadipic acid + L-glutamate → 2-oxoglutarate + L-2-aminoadipate  (cytoplasm)
   Genes: RHTO_07353
   Note: Included by getModelFromHomology

49. 2-aminoadipate transaminase (reversible) (r_0018_REV), EC 2.6.1.39, 2.6.1.57, 2.6.1.7
   0.0516737 prot_M7XIA6 + 2-oxoglutarate + L-2-aminoadipate → 2-oxoadipic acid + L-glutamate  (cytoplasm)
   Genes: RHTO_07353
   Note: Included by getModelFromHomology

50. aspartate transaminase (reversible) (r_0216_REV), EC 2.6.1.1
   0.0203673 prot_M7WZC3 + L-glutamate + oxaloacetate → 2-oxoglutarate + L-aspartate  (cytoplasm)
   Genes: RHTO_00425
   Note: Included by getModelFromHomology

51. aspartate transaminase (r_0216), EC 2.6.1.1
   0.0257474 prot_M7WZC3 + 2-oxoglutarate + L-aspartate → L-glutamate + oxaloacetate  (cytoplasm)
   Genes: RHTO_00425
   Note: Included by getModelFromHomology

52. glutamate 5-kinase (r_0468), EC 2.7.2.11
   0.845867 prot_M7XME8 + ATP + L-glutamate → ADP + L-gamma-glutamyl phosphate  (cytoplasm)
   Genes: RHTO_02811
   Note: Included by getModelFromHomology

53. glutamate-5-semialdehyde dehydrogenase (r_0473), EC 1.2.1.41
   0.154165 prot_M7WDH6 + H+ + L-gamma-glutamyl phosphate + NADPH → L-glutamic 5-semialdehyde + NADP(+) + phosphate  (cytoplasm)
   Genes: RHTO_05993
   Note: Included by getModelFromHomology

54. isocitrate dehydrogenase (NADP) (r_0659), EC 1.1.1.42
   0.0626558 prot_M7WN97 + isocitrate + NADP(+) → 2-oxoglutarate + CO2 + NADPH  (cytoplasm)
   Genes: RHTO_04315
   Note: Included by getModelFromHomology

55. glutamate synthase (NADH2) (r_0472), EC 1.4.1.14
   0.940738 prot_M7WY92 + 2-oxoglutarate + H+ + L-glutamine + NADH → 2 L-glutamate + NAD  (cytoplasm)
   Genes: RHTO_00025
   Note: Included by getModelFromHomology

56. histidinol-phosphate transaminase (r_0538), EC 2.6.1.9
   0.00395403 prot_M7X2E6 + 3-(imidazol-4-yl)-2-oxopropyl dihydrogen phosphate + L-glutamate → 2-oxoglutarate + L-histidinol phosphate  (cytoplasm)
   Genes: RHTO_06254
   Note: Included by getModelFromHomology

57. isoleucine transaminase (r_0663), EC 2.6.1.42
   0.0107587 prot_M7WE11 + 2-oxoglutarate + L-isoleucine → (S)-3-methyl-2-oxopentanoate + L-glutamate  (cytoplasm)
   Genes: RHTO_05760
   Note: Included by getModelFromHomology

58. 3-methyl-2-oxopentanoate decarboxylase (r_0064), EC 4.1.1.-, 4.1.1.1, 4.1.1.43, 4.1.1.74
   8.22856 prot_M7X6G2 + (S)-3-methyl-2-oxopentanoate + H+ → 2-methylbutanal + CO2  (cytoplasm)
   Genes: RHTO_00098
   Note: Included by getModelFromHomology

59. aldehyde dehydrogenase (2-methylbutanol, NAD) (r_0166_EXP_1), EC 1.1.1.-, 1.1.1.1, 1.1.1.284
   0.00645082 prot_M7XN51 + 2-methylbutanal + H+ + NADH → 2-methylbutanol + NAD  (cytoplasm)
   Genes: RHTO_03062
   Note: Included by getModelFromHomology

60. aldehyde dehydrogenase (2-methylbutanol, NAD) (r_0166_EXP_2), EC 1.1.1.-, 1.1.1.1, 1.1.1.284
   0.00647293 prot_M7X5K1 + 2-methylbutanal + H+ + NADH → 2-methylbutanol + NAD  (cytoplasm)
   Genes: RHTO_03098
   Note: Included by getModelFromHomology

61. aldehyde dehydrogenase (2-methylbutanol, NAD) (r_0166_EXP_3), EC 1.1.1.-, 1.1.1.1, 1.1.1.284
   0.326626 prot_M7XJI6 + 2-methylbutanal + H+ + NADH → 2-methylbutanol + NAD  (cytoplasm)
   Genes: RHTO_03559
   Note: Included by getModelFromHomology

62. aldehyde dehydrogenase (2-methylbutanol, NADP) (r_0168_EXP_1), EC 1.1.1.-, 1.1.1.2
   0.0602198 prot_M7WPA0 + 2-methylbutanal + H+ + NADPH → 2-methylbutanol + NADP(+)  (cytoplasm)
   Genes: RHTO_00641
   Note: Included by getModelFromHomology

63. prephenate dehydrogenase (NADP) (r_0939), EC 1.3.1.13
   0.539375 prot_M7XE69 + NADP(+) + prephenate → 3-(4-hydroxyphenyl)pyruvate + CO2 + NADPH  (cytoplasm)
   Genes: RHTO_05944
   Note: Included by getModelFromHomology

64. tyrosine transaminase (r_1063_EXP_1), EC 2.6.1.39, 2.6.1.57
   0.0145748 prot_M7X6L8 + 3-(4-hydroxyphenyl)pyruvate + L-glutamate → 2-oxoglutarate + L-tyrosine  (cytoplasm)
   Genes: RHTO_00143
   Note: Identified by MENECO to produce biomass components

65. L-erythro-4-hydroxyglutamate:2-oxoglutarate aminotransferase (r_0681), EC 2.6.1.1
   0.0423792 prot_M7WZC3 + 2-oxoglutarate + erythro-4-hydroxy-L-glutamic acid → 4-hydroxy-2-oxoglutarate + L-glutamate  (cytoplasm)
   Genes: RHTO_00425
   Note: Included by getModelFromHomology

66. isoleucine transaminase (reversible) (r_0663_REV), EC 2.6.1.42
   0.0107587 prot_M7WE11 + (S)-3-methyl-2-oxopentanoate + L-glutamate → 2-oxoglutarate + L-isoleucine  (cytoplasm)
   Genes: RHTO_05760
   Note: Included by getModelFromHomology

67. leucine transaminase (r_0699), EC 2.6.1.42
   0.0128792 prot_M7WE11 + 2-oxoglutarate + L-leucine → 4-methyl-2-oxopentanoate + L-glutamate  (cytoplasm)
   Genes: RHTO_05760
   Note: Included by getModelFromHomology

68. leucine transaminase (reversible) (r_0699_REV), EC 2.6.1.42
   0.0107587 prot_M7WE11 + 4-methyl-2-oxopentanoate + L-glutamate → 2-oxoglutarate + L-leucine  (cytoplasm)
   Genes: RHTO_05760
   Note: Included by getModelFromHomology

69. ornithine transaminase (r_0819), EC 2.6.1.13
   435.594 prot_M7XAJ6 + 2-oxoglutarate + ornithine → L-glutamate + L-glutamic 5-semialdehyde  (cytoplasm)
   Genes: RHTO_02358
   Note: Included by getModelFromHomology

70. phenylalanine transaminase (reversible) (r_0851_REV_EXP_1), EC 2.6.1.39, 2.6.1.57
   0.0145748 prot_M7X6L8 + keto-phenylpyruvate + L-glutamate → 2-oxoglutarate + L-phenylalanine  (cytoplasm)
   Genes: RHTO_00143
   Note: Identified by MENECO to produce biomass components

71. phenylalanine transaminase (r_0851_EXP_1), EC 2.6.1.39, 2.6.1.57
   0.0145748 prot_M7X6L8 + 2-oxoglutarate + L-phenylalanine → keto-phenylpyruvate + L-glutamate  (cytoplasm)
   Genes: RHTO_00143
   Note: Identified by MENECO to produce biomass components

72. phenylalanine transaminase (reversible) (r_0851_REV_EXP_2), EC 2.6.1.39, 2.6.1.57
   0.0136083 prot_M7X1I9 + keto-phenylpyruvate + L-glutamate → 2-oxoglutarate + L-phenylalanine  (cytoplasm)
   Genes: RHTO_07034
   Note: Identified by MENECO to produce biomass components

73. phenylalanine transaminase (r_0851_EXP_2), EC 2.6.1.39, 2.6.1.57
   0.0136083 prot_M7X1I9 + 2-oxoglutarate + L-phenylalanine → keto-phenylpyruvate + L-glutamate  (cytoplasm)
   Genes: RHTO_07034
   Note: Identified by MENECO to produce biomass components

74. phenylalanine transaminase (reversible) (r_2117_REV), EC 2.6.1.57, 2.6.1.7
   0.0106039 prot_M7X1I9 + keto-phenylpyruvate + L-alanine → L-phenylalanine + pyruvate  (cytoplasm)
   Genes: RHTO_07034
   Note: Identified by MENECO to produce biomass components

75. phenylalanine transaminase (r_2117), EC 2.6.1.57, 2.6.1.7
   0.0136083 prot_M7X1I9 + L-phenylalanine + pyruvate → keto-phenylpyruvate + L-alanine  (cytoplasm)
   Genes: RHTO_07034
   Note: Identified by MENECO to produce biomass components

76. tryptophan transaminase (r_2118), EC 2.6.1.57, 2.6.1.7
   0.0466571 prot_M7X1I9 + keto-phenylpyruvate + L-tryptophan → indole-3-pyruvate + L-phenylalanine  (cytoplasm)
   Genes: RHTO_07034
   Note: Identified by MENECO to produce biomass components

77. indole-3-pyruvate decarboxylase (r_0567), EC 4.1.1.-, 4.1.1.1, 4.1.1.43, 4.1.1.74
   3.83801 prot_M7X6G2 + H+ + indole-3-pyruvate → CO2 + indol-3-ylacetaldehyde  (cytoplasm)
   Genes: RHTO_00098
   Note: Included by getModelFromHomology

78. aldehyde dehydrogenase (tryptophol, NAD) (r_0186_EXP_1), EC 1.1.1.-, 1.1.1.1, 1.1.1.284
   0.00645082 prot_M7XN51 + H+ + indol-3-ylacetaldehyde + NADH → NAD + tryptophol  (cytoplasm)
   Genes: RHTO_03062
   Note: Included by getModelFromHomology

79. aldehyde dehydrogenase (tryptophol, NAD) (r_0186_EXP_2), EC 1.1.1.-, 1.1.1.1, 1.1.1.284
   0.00647293 prot_M7X5K1 + H+ + indol-3-ylacetaldehyde + NADH → NAD + tryptophol  (cytoplasm)
   Genes: RHTO_03098
   Note: Included by getModelFromHomology

80. aldehyde dehydrogenase (tryptophol, NAD) (r_0186_EXP_3), EC 1.1.1.-, 1.1.1.1, 1.1.1.284
   0.326626 prot_M7XJI6 + H+ + indol-3-ylacetaldehyde + NADH → NAD + tryptophol  (cytoplasm)
   Genes: RHTO_03559
   Note: Included by getModelFromHomology

81. alanine glyoxylate aminotransferase (r_0156), EC 2.6.1.44
   0.0910284 prot_M7X6H1 + glyoxylate + L-alanine → L-glycine + pyruvate  (cytoplasm)
   Genes: RHTO_05191
   Note: Included by getModelFromHomology

82. glycine hydroxymethyltransferase (reversible) (r_0502_REV), EC 2.1.2.1
   0.0224557 prot_M7X852 + 5,10-methylenetetrahydrofolate + H2O + L-glycine → L-serine + THF  (cytoplasm)
   Genes: RHTO_04131
   Note: Included by getModelFromHomology

83. cystathionine beta-synthase (r_0309), EC 4.2.1.22
   0.287051 prot_M7X5H7 + L-homocysteine + L-serine → H2O + L-cystathionine  (cytoplasm)
   Genes: RHTO_00024
   Note: Included by getModelFromHomology

84. cystathionine g-lyase (r_0310_EXP_1), EC 4.4.1.1
   1.92059 prot_M7WUV4 + H2O + L-cystathionine → 2-oxobutanoate + ammonium + L-cysteine  (cytoplasm)
   Genes: RHTO_01498
   Note: Included by getModelFromHomology

85. cystathionine gamma-synthase (r_0311), EC 2.5.1.48
   0.1918 prot_M7WWQ2 + L-cysteine + O-acetyl-L-homoserine → acetate + H+ + L-cystathionine  (cytoplasm)
   Genes: RHTO_00815
   Note: Included by getModelFromHomology

86. cystathionine g-lyase (r_0310_EXP_2), EC 4.4.1.1
   0.175344 prot_M7WT61 + H2O + L-cystathionine → 2-oxobutanoate + ammonium + L-cysteine  (cytoplasm)
   Genes: RHTO_02122
   Note: Included by getModelFromHomology

87. O-succinylhomoserine lyase (L-cysteine) (r_0815_EXP_1), EC 4.4.1.1
   34.6385 prot_M7WWQ2 + L-cysteine + O-succinyl-L-homoserine → H+ + L-cystathionine + succinate  (cytoplasm)
   Genes: RHTO_00815
   Note: Included by getModelFromHomology

88. O-succinylhomoserine lyase (L-cysteine) (reversible) (r_0815_REV_EXP_1), EC 4.4.1.1
   3.09437 prot_M7WWQ2 + H+ + L-cystathionine + succinate → L-cysteine + O-succinyl-L-homoserine  (cytoplasm)
   Genes: RHTO_00815
   Note: Included by getModelFromHomology

89. O-succinylhomoserine lyase (L-cysteine) (r_0815_EXP_2), EC 4.4.1.1
   21.4992 prot_M7WUV4 + L-cysteine + O-succinyl-L-homoserine → H+ + L-cystathionine + succinate  (cytoplasm)
   Genes: RHTO_01498
   Note: Included by getModelFromHomology

90. O-succinylhomoserine lyase (L-cysteine) (reversible) (r_0815_REV_EXP_2), EC 4.4.1.1
   1.92059 prot_M7WUV4 + H+ + L-cystathionine + succinate → L-cysteine + O-succinyl-L-homoserine  (cytoplasm)
   Genes: RHTO_01498
   Note: Included by getModelFromHomology

91. O-succinylhomoserine lyase (L-cysteine) (r_0815_EXP_3), EC 4.4.1.1
   0.175344 prot_M7WT61 + L-cysteine + O-succinyl-L-homoserine → H+ + L-cystathionine + succinate  (cytoplasm)
   Genes: RHTO_02122
   Note: Included by getModelFromHomology

92. O-succinylhomoserine lyase (L-cysteine) (reversible) (r_0815_REV_EXP_3), EC 4.4.1.1
   0.175344 prot_M7WT61 + H+ + L-cystathionine + succinate → L-cysteine + O-succinyl-L-homoserine  (cytoplasm)
   Genes: RHTO_02122
   Note: Included by getModelFromHomology

93. glycine hydroxymethyltransferase (r_0502), EC 2.1.2.1
   0.0224557 prot_M7X852 + L-serine + THF → 5,10-methylenetetrahydrofolate + H2O + L-glycine  (cytoplasm)
   Genes: RHTO_04131
   Note: Included by getModelFromHomology

94. phosphoribosylglycinamidine synthetase (r_0914), EC 6.3.3.1, 6.3.4.13
   3.35175 prot_M7WW40 + 5-phosphoribosylamine + ATP + L-glycine → 5-phospho-ribosyl-glycineamide + ADP + H+ + phosphate  (cytoplasm)
   Genes: RHTO_01050
   Note: Included by getModelFromHomology

95. glycinamide ribotide transformylase (r_0499), EC 2.1.2.2
   0.247979 prot_M7WLN5 + 10-formyl-THF + 5-phospho-ribosyl-glycineamide → 5'-phosphoribosyl-N-formylglycineamide + H+ + THF  (cytoplasm)
   Genes: RHTO_01888
   Note: Included by getModelFromHomology

96. 5'-phosphoribosylformyl glycinamidine synthetase (r_0079), EC 6.3.5.3
   8.07504 prot_M7XKV7 + 5'-phosphoribosyl-N-formylglycineamide + ATP + H2O + L-glutamine → 5'-phosphoribosyl-N-formylglycineamidine + ADP + H+ + L-glutamate + phosphate  (cytoplasm)
   Genes: RHTO_02389
   Note: Included by getModelFromHomology

97. phopshoribosylaminoimidazole synthetase (r_0855), EC 6.3.3.1, 6.3.4.13
   3.35175 prot_M7WW40 + 5'-phosphoribosyl-N-formylglycineamidine + ATP → 5'-phosphoribosyl-5-aminoimidazole + ADP + 2 H+ + phosphate  (cytoplasm)
   Genes: RHTO_01050
   Note: Included by getModelFromHomology

98. phosphoserine transaminase (r_0918), EC 2.6.1.52
   5.1004 prot_M7X5E3 + 3-phospho-hydroxypyruvate + L-glutamate → 2-oxoglutarate + 3-phospho-serine  (cytoplasm)
   Genes: RHTO_03027
   Note: Included by getModelFromHomology

99. tryptophan transaminase (r_1056_EXP_1), EC 2.6.1.39, 2.6.1.57
   0.0499706 prot_M7X6L8 + 2-oxoglutarate + L-tryptophan → indole-3-pyruvate + L-glutamate  (cytoplasm)
   Genes: RHTO_00143
   Note: Identified by MENECO to produce biomass components

100. saccharopine dehydrogenase (NADP, L-glutamate forming) (r_0989), EC 1.5.1.10
   0.0731212 prot_M7XGU7 + H+ + L-allysine + L-glutamate + NADPH → H2O + L-saccharopine + NADP(+)  (cytoplasm)
   Genes: RHTO_04540
   Note: Included by getModelFromHomology

101. saccharopine dehydrogenase (NAD, L-lysine forming) (r_0988), EC 1.5.1.7
   0.648153 prot_M7XJK5 + H2O + L-saccharopine + NAD → 2-oxoglutarate + H+ + L-lysine + NADH  (cytoplasm)
   Genes: RHTO_03579
   Note: Included by getModelFromHomology

102. tryptophan transaminase (r_1056_EXP_2), EC 2.6.1.39, 2.6.1.57
   0.0466571 prot_M7X1I9 + 2-oxoglutarate + L-tryptophan → indole-3-pyruvate + L-glutamate  (cytoplasm)
   Genes: RHTO_07034
   Note: Identified by MENECO to produce biomass components

103. tyrosine transaminase (r_1063_EXP_2), EC 2.6.1.39, 2.6.1.57
   0.0136083 prot_M7X1I9 + 3-(4-hydroxyphenyl)pyruvate + L-glutamate → 2-oxoglutarate + L-tyrosine  (cytoplasm)
   Genes: RHTO_07034
   Note: Identified by MENECO to produce biomass components

104. tyrosine transaminase (reversible) (r_1063_REV_EXP_1), EC 2.6.1.39, 2.6.1.57
   0.0349794 prot_M7X6L8 + 2-oxoglutarate + L-tyrosine → 3-(4-hydroxyphenyl)pyruvate + L-glutamate  (cytoplasm)
   Genes: RHTO_00143
   Note: Identified by MENECO to produce biomass components

105. tyrosine transaminase (r_2119), EC 2.6.1.57, 2.6.1.7
   0.0106039 prot_M7X1I9 + 3-(4-hydroxyphenyl)pyruvate + L-alanine → L-tyrosine + pyruvate  (cytoplasm)
   Genes: RHTO_07034
   Note: Identified by MENECO to produce biomass components

106. tyrosine transaminase (reversible) (r_1063_REV_EXP_2), EC 2.6.1.39, 2.6.1.57
   0.03266 prot_M7X1I9 + 2-oxoglutarate + L-tyrosine → 3-(4-hydroxyphenyl)pyruvate + L-glutamate  (cytoplasm)
   Genes: RHTO_07034
   Note: Identified by MENECO to produce biomass components

107. valine transaminase (reversible) (r_1087_REV), EC 2.6.1.42
   0.0107587 prot_M7WE11 + 3-methyl-2-oxobutanoate + L-glutamate → 2-oxoglutarate + L-valine  (cytoplasm)
   Genes: RHTO_05760
   Note: Included by getModelFromHomology

108. valine transaminase (r_1087), EC 2.6.1.42
   0.00935725 prot_M7WE11 + 2-oxoglutarate + L-valine → 3-methyl-2-oxobutanoate + L-glutamate  (cytoplasm)
   Genes: RHTO_05760
   Note: Included by getModelFromHomology

109. 3-methyl-2-oxobutanoate decarboxylase (r_0062), EC 4.1.1.-, 4.1.1.1, 4.1.1.43, 4.1.1.74
   5.1195 prot_M7X6G2 + 3-methyl-2-oxobutanoate + H+ → CO2 + isobutyraldehyde  (cytoplasm)
   Genes: RHTO_00098
   Note: Included by getModelFromHomology

110. aldehyde dehydrogenase (isobutyl alcohol, NAD) (r_0182_EXP_1), EC 1.1.1.-, 1.1.1.1, 1.1.1.284
   0.00645082 prot_M7XN51 + H+ + isobutyraldehyde + NADH → isobutanol + NAD  (cytoplasm)
   Genes: RHTO_03062
   Note: Included by getModelFromHomology

111. aldehyde dehydrogenase (isobutyl alcohol, NAD) (r_0182_EXP_2), EC 1.1.1.-, 1.1.1.1, 1.1.1.284
   0.00647293 prot_M7X5K1 + H+ + isobutyraldehyde + NADH → isobutanol + NAD  (cytoplasm)
   Genes: RHTO_03098
   Note: Included by getModelFromHomology

112. aldehyde dehydrogenase (isobutyl alcohol, NAD) (r_0182_EXP_3), EC 1.1.1.-, 1.1.1.1, 1.1.1.284
   0.326626 prot_M7XJI6 + H+ + isobutyraldehyde + NADH → isobutanol + NAD  (cytoplasm)
   Genes: RHTO_03559
   Note: Included by getModelFromHomology

113. aldehyde dehydrogenase (isobutyl alcohol, NADP) (r_0184_EXP_1), EC 1.1.1.2
   0.0692247 prot_M7WTN9 + H+ + isobutyraldehyde + NADPH → isobutanol + NADP(+)  (cytoplasm)
   Genes: RHTO_01922
   Note: Included by getModelFromHomology

114. aldehyde dehydrogenase (isobutyl alcohol, NADP) (r_0184_EXP_2), EC 1.1.1.2
   0.0712008 prot_M7XCG4 + H+ + isobutyraldehyde + NADPH → isobutanol + NADP(+)  (cytoplasm)
   Genes: RHTO_01930
   Note: Included by getModelFromHomology

115. aldehyde dehydrogenase (isobutyl alcohol, NADP) (r_0184_EXP_3), EC 1.1.1.2
   0.0681224 prot_M7X080 + H+ + isobutyraldehyde + NADPH → isobutanol + NADP(+)  (cytoplasm)
   Genes: RHTO_07249
   Note: Included by getModelFromHomology

116. aldehyde dehydrogenase (isobutyl alcohol, NADP) (r_0184_EXP_4), EC 1.1.1.2
   0.0686973 prot_M7XS16 + H+ + isobutyraldehyde + NADPH → isobutanol + NADP(+)  (cytoplasm)
   Genes: RHTO_07889
   Note: Included by getModelFromHomology

117. tyrosine transaminase (reversible) (r_2119_REV), EC 2.6.1.57, 2.6.1.7
   0.03266 prot_M7X1I9 + L-tyrosine + pyruvate → 3-(4-hydroxyphenyl)pyruvate + L-alanine  (cytoplasm)
   Genes: RHTO_07034
   Note: Identified by MENECO to produce biomass components

118. pyruvate decarboxylase (r_0959), EC 4.1.1.-, 4.1.1.1, 4.1.1.43, 4.1.1.74
   0.0426446 prot_M7X6G2 + H+ + pyruvate → acetaldehyde + CO2  (cytoplasm)
   Genes: RHTO_00098
   Note: Included by getModelFromHomology

119. acetaldehyde condensation (r_0095), EC 4.1.1.-, 4.1.1.1, 4.1.1.43, 4.1.1.74
   4.67523 prot_M7X6G2 + 2 acetaldehyde → (R)-acetoin  (cytoplasm)
   Genes: RHTO_00098
   Note: Included by getModelFromHomology

120. pyruvate decarboxylase (acetoin-forming) (r_0960), EC 4.1.1.-, 4.1.1.1, 4.1.1.43, 4.1.1.74
   0.0426446 prot_M7X6G2 + acetaldehyde + H+ + pyruvate → (R)-acetoin + CO2  (cytoplasm)
   Genes: RHTO_00098
   Note: Included by getModelFromHomology

121. alcohol dehydrogenase, (acetaldehyde to ethanol) (r_2115_EXP_1), EC 1.1.1.1
   0.00303373 prot_M7XN51 + acetaldehyde + H+ + NADH → ethanol + NAD  (cytoplasm)
   Genes: RHTO_03062
   Note: Included by getModelFromHomology

122. alcohol dehydrogenase (ethanol to acetaldehyde) (r_0163), EC 1.1.1.1
   0.00353935 prot_M7XN51 + ethanol + NAD → acetaldehyde + H+ + NADH  (cytoplasm)
   Genes: RHTO_03062
   Note: Included by getModelFromHomology

123. alcohol dehydrogenase, (acetaldehyde to ethanol) (r_2115_EXP_2), EC 1.1.1.1
   0.00304413 prot_M7X5K1 + acetaldehyde + H+ + NADH → ethanol + NAD  (cytoplasm)
   Genes: RHTO_03098
   Note: Included by getModelFromHomology

124. phosphoserine phosphatase (L-serine) (r_0917), EC 3.1.3.3
   0.421697 prot_M7WQA8 + 3-phospho-serine + H2O → L-serine + phosphate  (cytoplasm)
   Genes: RHTO_03868
   Note: Identified from homology, manual curation

125. L-serine deaminase (r_0689), EC 4.3.1.17, 4.3.1.19
   0.0187317 prot_M7X7J9 + L-serine → ammonium + pyruvate  (cytoplasm)
   Genes: RHTO_04169
   Note: Included by getModelFromHomology

126. tryptophan synthase (indoleglycerol phosphate) (r_1055_EXP_2), EC 4.2.1.20
   0.437841 prot_M7X7Q0 + 1-C-(indol-3-yl)glycerol 3-phosphate + L-serine → glyceraldehyde 3-phosphate + H2O + L-tryptophan  (cytoplasm)
   Genes: RHTO_04214
   Note: Included by getModelFromHomology

127. glyceraldehyde-3-phosphate dehydrogenase (r_0486_EXP_1), EC 1.2.1.12
   glyceraldehyde 3-phosphate + NAD + phosphate → 1,3-bisphospho-D-glycerate + H+ + NADH  (cytoplasm)
   Genes: RHTO0S_19e00408g
   Note: Included by getModelFromHomology

128. diphosphoglyceromutase (r_0356), EC 5.4.2.11
   0.00211814 prot_M7XRQ3 + 1,3-bisphospho-D-glycerate → 2,3-bisphospho-D-glyceric acid + H+  (cytoplasm)
   Genes: RHTO_07773
   Note: Included by getModelFromHomology

129. diphosphoglyceromutase (reversible) (r_0356_REV), EC 5.4.2.11
   0.00211814 prot_M7XRQ3 + 2,3-bisphospho-D-glyceric acid + H+ → 1,3-bisphospho-D-glycerate  (cytoplasm)
   Genes: RHTO_07773
   Note: Included by getModelFromHomology

130. glyceraldehyde-3-phosphate dehydrogenase (reversible) (r_0486_REV_EXP_1), EC 1.2.1.12
   1,3-bisphospho-D-glycerate + H+ + NADH → glyceraldehyde 3-phosphate + NAD + phosphate  (cytoplasm)
   Genes: RHTO0S_19e00408g
   Note: Included by getModelFromHomology

131. glyceraldehyde-3-phosphate dehydrogenase (r_0486_EXP_2), EC 1.2.1.12
   0.0242113 prot_M7WNF8 + glyceraldehyde 3-phosphate + NAD + phosphate → 1,3-bisphospho-D-glycerate + H+ + NADH  (cytoplasm)
   Genes: RHTO_01292
   Note: Included by getModelFromHomology

132. glyceraldehyde-3-phosphate dehydrogenase (reversible) (r_0486_REV_EXP_2), EC 1.2.1.12
   0.145399 prot_M7WNF8 + 1,3-bisphospho-D-glycerate + H+ + NADH → glyceraldehyde 3-phosphate + NAD + phosphate  (cytoplasm)
   Genes: RHTO_01292
   Note: Included by getModelFromHomology

133. glyceraldehyde-3-phosphate dehydrogenase (r_0486_EXP_3), EC 1.2.1.12
   0.0230216 prot_M7WI96 + glyceraldehyde 3-phosphate + NAD + phosphate → 1,3-bisphospho-D-glycerate + H+ + NADH  (cytoplasm)
   Genes: RHTO_03746
   Note: Included by getModelFromHomology

134. glyceraldehyde-3-phosphate dehydrogenase (reversible) (r_0486_REV_EXP_3), EC 1.2.1.12
   0.138255 prot_M7WI96 + 1,3-bisphospho-D-glycerate + H+ + NADH → glyceraldehyde 3-phosphate + NAD + phosphate  (cytoplasm)
   Genes: RHTO_03746
   Note: Included by getModelFromHomology